Folate metabolism in Blautia gnavus ERR1022310
Subsystem of AGORA2 Blautia gnavus ERR1022310, a genome-scale metabolic model of Blautia gnavus ERR1022310, version 2.01. It holds 12 reactions and 8 genes.

1. 4-amino-4-deoxychorismate synthase, EC 2.6.1.85
   chorismate + L-glutamine → 4-amino-4-deoxychorismate + L-glutamate  (cytosol)
   Genes: ERR1022310.contigs.RAST.CDS.1410
   MetaNetX MNXR30623

2. dihydrofolate synthase, EC 6.3.2.12
   ATP + Dihydropteroate + L-glutamate → ADP + 7,8-Dihydrofolate + proton + hydrogenphosphate  (cytosol)
   Genes: ERR1022310.contigs.RAST.CDS.1126 and ERR1022310.contigs.RAST.CDS.1126
   MetaNetX MNXR32670

3. dihydrofolate reductase, EC 1.5.1.3
   7,8-Dihydrofolate + Nicotinamide adenine dinucleotide phosphate ⇌ Folate + Nicotinamide adenine dinucleotide phosphate - reduced  (cytosol)
   Genes: ERR1022310.contigs.RAST.CDS.2273
   MetaNetX MNXR2269

4. Dihydrofolate Reductase, EC 1.5.1.3
   7,8-Dihydrofolate + proton + Nicotinamide adenine dinucleotide phosphate - reduced ⇌ Nicotinamide adenine dinucleotide phosphate + 5,6,7,8-Tetrahydrofolate  (cytosol)
   Genes: ERR1022310.contigs.RAST.CDS.2273
   Rhea 15012; KEGG R00939; MetaNetX MNXR97401

5. TetrahydrofolateL-glutamate gamma-ligase (ADP-forming), EC 6.3.2.17
   ATP + L-glutamate + 5,6,7,8-Tetrahydrofolate → ADP + proton + hydrogenphosphate + Tetrahydrofolyl-[Glu](2)  (cytosol)
   Genes: ERR1022310.contigs.RAST.CDS.1126 and ERR1022310.contigs.RAST.CDS.1126
   MetaNetX MNXR82872

6. Formate-Tetrahydrofolate Ligase, EC 6.3.2.17
   ATP + Formate + 5,6,7,8-Tetrahydrofolate → 10-Formyltetrahydrofolate + ADP + hydrogenphosphate  (cytosol)
   Genes: ERR1022310.contigs.RAST.CDS.2716
   MetaNetX MNXR2319

7. Folylpolyglutamate Synthetase (10Fthf), EC 6.3.2.17
   10-Formyltetrahydrofolate + ATP + 4 L-glutamate → 10-formyltetrahydrofolate-[Glu](5) + ADP + 3 Water + proton + hydrogenphosphate  (cytosol)
   Genes: ERR1022310.contigs.RAST.CDS.1126 and ERR1022310.contigs.RAST.CDS.1126
   MetaNetX MNXR81305

8. Methenyltetrahydrofolate Cyclohydrolase, EC 3.5.4.9
   Water + 5,10-Methenyltetrahydrofolate ⇌ 10-Formyltetrahydrofolate + proton  (cytosol)
   Genes: ERR1022310.contigs.RAST.CDS.2716 or (ERR1022310.contigs.RAST.CDS.2717 and ERR1022310.contigs.RAST.CDS.2717)
   Rhea 23703; KEGG R01655; MetaNetX MNXR101748

9. Meso-diaminopimelate D-dehydrogenase, EC 1.4.1.16
   meso-2,6-Diaminoheptanedioate + Water + Nicotinamide adenine dinucleotide phosphate ⇌ proton + L-2-Amino-6-oxopimelate + Nicotinamide adenine dinucleotide phosphate - reduced + Ammonium  (cytosol)
   Genes: ERR1022310.contigs.RAST.CDS.1010
   MetaNetX MNXR93769

10. 5-Formethyltetrahydrofolate Cyclo-Ligase, EC 6.3.3.2
   5-formyltetrahydrofolate(2-) + ATP → ADP + 5,10-Methenyltetrahydrofolate + hydrogenphosphate  (cytosol)
   Genes: ERR1022310.contigs.RAST.CDS.2983
   Rhea 10491; KEGG R02301; MetaNetX MNXR99668

11. Methylenetetrahydrofolate Dehydrogenase (NADP), EC 1.5.1.5
   5,10-Methylenetetrahydrofolate + Nicotinamide adenine dinucleotide phosphate ⇌ 5,10-Methenyltetrahydrofolate + Nicotinamide adenine dinucleotide phosphate - reduced  (cytosol)
   Genes: ERR1022310.contigs.RAST.CDS.2717 and ERR1022310.contigs.RAST.CDS.2717
   Rhea 22815; KEGG R01220; MetaNetX MNXR101749

12. methylenetetrahydrofolate reductase NADPH2, EC 1.5.1.20
   5-Methyltetrahydrofolate + Nicotinamide adenine dinucleotide phosphate ⇌ 2 proton + 5,10-Methylenetetrahydrofolate + Nicotinamide adenine dinucleotide phosphate - reduced  (cytosol)
   Genes: ERR1022310.contigs.RAST.CDS.550
   MetaNetX MNXR3645

Genes: ERR1022310.contigs.RAST.CDS.1410, ERR1022310.contigs.RAST.CDS.1010, ERR1022310.contigs.RAST.CDS.2273, ERR1022310.contigs.RAST.CDS.1126, ERR1022310.contigs.RAST.CDS.2983, ERR1022310.contigs.RAST.CDS.2716, ERR1022310.contigs.RAST.CDS.550, ERR1022310.contigs.RAST.CDS.2717